Pathway: Peptidoglycan biosynthesis - Alicycliphilus denitrificans K601
KEGG pathway adk00550
Organism: Alicycliphilus denitrificans K601 (Prokaryotes > Bacteria > Betaproteobacteria > Alicycliphilus)
Derived from the reference map by orthology, which does not show that the pathway is active here.
Only part of this genome's gene assignments is listed here.
Class: Metabolism > Glycan biosynthesis and metabolism

[Reactions]
* UDP-N-acetyl-alpha-D-glucosamine => UDP-N-acetyl-3-(1-carboxyvinyl)-D-glucosamine. Phosphoenolpyruvate + UDP-N-acetyl-alpha-D-glucosamine <=> UDP-N-acetyl-3-(1-carboxyvinyl)-D-glucosamine + Orthophosphate (R00660, EC 2.5.1.7). Catalysed by UDP-N-acetylglucosamine 1-carboxyvinyltransferase: Alide2_0828.
* UDP-N-acetyl-3-(1-carboxyvinyl)-D-glucosamine => UDP-N-acetylmuramate. UDP-N-acetylmuramate + NAD+ <=> UDP-N-acetyl-3-(1-carboxyvinyl)-D-glucosamine + NADH + H+ (R03191, EC 1.3.1.98). Catalysed by UDP-N-acetylmuramate dehydrogenase: Alide2_3428.
* UDP-N-acetylmuramate => UDP-N-acetylmuramoyl-L-alanine. ATP + UDP-N-acetylmuramate + L-Alanine <=> ADP + Orthophosphate + UDP-N-acetylmuramoyl-L-alanine (R03193, EC 6.3.2.8). Catalysed by UDP-N-acetylmuramate--alanine ligase: Alide2_4058.
* UDP-N-acetylmuramoyl-L-alanine => UDP-N-acetylmuramoyl-L-alanyl-D-glutamate. ATP + UDP-N-acetylmuramoyl-L-alanine + D-Glutamate <=> ADP + Orthophosphate + UDP-N-acetylmuramoyl-L-alanyl-D-glutamate (R02783, EC 6.3.2.9). Catalysed by UDP-N-acetylmuramoylalanine--D-glutamate ligase: Alide2_4061.
* UDP-N-acetylmuramoyl-L-alanyl-gamma-D-glutamyl-L-lysine + D-Alanyl-D-alanine => UDPMurNAc(oyl-L-Ala-D-gamma-Glu-L-Lys-D-Ala-D-Ala). ATP + UDP-N-acetylmuramoyl-L-alanyl-gamma-D-glutamyl-L-lysine + D-Alanyl-D-alanine <=> ADP + Orthophosphate + UDPMurNAc(oyl-L-Ala-D-gamma-Glu-L-Lys-D-Ala-D-Ala) (R04573, EC 6.3.2.10). Catalysed by UDP-N-acetylmuramoyl-tripeptide--D-alanyl-D-alanine ligase: Alide2_4063.
* UDPMurNAc(oyl-L-Ala-D-gamma-Glu-L-Lys-D-Ala-D-Ala) + di-trans,poly-cis-Undecaprenyl phosphate => MurAc(oyl-L-Ala-D-gamma-Glu-L-Lys-D-Ala-D-Ala)-diphospho-undecaprenol. UDPMurNAc(oyl-L-Ala-D-gamma-Glu-L-Lys-D-Ala-D-Ala) + di-trans,poly-cis-Undecaprenyl phosphate <=> UMP + MurAc(oyl-L-Ala-D-gamma-Glu-L-Lys-D-Ala-D-Ala)-diphospho-undecaprenol (R05629, EC 2.7.8.13). Catalysed by phospho-N-acetylmuramoyl-pentapeptide-transferase: Alide2_4062.
* MurAc(oyl-L-Ala-D-gamma-Glu-L-Lys-D-Ala-D-Ala)-diphospho-undecaprenol => Undecaprenyl-diphospho-N-acetylmuramoyl-(N-acetylglucosamine)-L-alanyl-gamma-D-glutamyl-L-lysyl-D-alanyl-D-alanine. MurAc(oyl-L-Ala-D-gamma-Glu-L-Lys-D-Ala-D-Ala)-diphospho-undecaprenol + UDP-N-acetyl-alpha-D-glucosamine <=> Undecaprenyl-diphospho-N-acetylmuramoyl-(N-acetylglucosamine)-L-alanyl-gamma-D-glutamyl-L-lysyl-D-alanyl-D-alanine + UDP (R05662, EC 2.4.1.227). Catalysed by UDP-N-acetylglucosamine--N-acetylmuramyl-(pentapeptide) pyrophosphoryl-undecaprenol N-acetylglucosamine transferase: Alide2_4059.
* UDP-N-acetylmuramoyl-L-alanyl-gamma-D-glutamyl-meso-2,6-diaminopimelate + D-Alanyl-D-alanine => UDP-N-acetylmuramoyl-L-alanyl-D-glutamyl-6-carboxy-L-lysyl-D-alanyl-D-alanine. ATP + UDP-N-acetylmuramoyl-L-alanyl-gamma-D-glutamyl-meso-2,6-diaminopimelate + D-Alanyl-D-alanine <=> ADP + Orthophosphate + UDP-N-acetylmuramoyl-L-alanyl-D-glutamyl-6-carboxy-L-lysyl-D-alanyl-D-alanine (R04617, EC 6.3.2.10). Catalysed by UDP-N-acetylmuramoyl-tripeptide--D-alanyl-D-alanine ligase: Alide2_4063.
* UDP-N-acetylmuramoyl-L-alanyl-D-glutamyl-6-carboxy-L-lysyl-D-alanyl-D-alanine + di-trans,poly-cis-Undecaprenyl phosphate => Undecaprenyl-diphospho-N-acetylmuramoyl-L-alanyl-D-glutamyl-meso-2,6-diaminopimeloyl-D-alanyl-D-alanine. UDP-N-acetylmuramoyl-L-alanyl-D-glutamyl-6-carboxy-L-lysyl-D-alanyl-D-alanine + di-trans,poly-cis-Undecaprenyl phosphate <=> UMP + Undecaprenyl-diphospho-N-acetylmuramoyl-L-alanyl-D-glutamyl-meso-2,6-diaminopimeloyl-D-alanyl-D-alanine (R05630, EC 2.7.8.13). Catalysed by phospho-N-acetylmuramoyl-pentapeptide-transferase: Alide2_4062.
* Undecaprenyl-diphospho-N-acetylmuramoyl-L-alanyl-D-glutamyl-meso-2,6-diaminopimeloyl-D-alanyl-D-alanine => Undecaprenyl-diphospho-N-acetylmuramoyl-(N-acetylglucosamine)-L-alanyl-D-glutamyl-meso-2,6-diaminopimeloyl-D-alanyl-D-alanine. Undecaprenyl-diphospho-N-acetylmuramoyl-L-alanyl-D-glutamyl-meso-2,6-diaminopimeloyl-D-alanyl-D-alanine + UDP-N-acetyl-alpha-D-glucosamine <=> Undecaprenyl-diphospho-N-acetylmuramoyl-(N-acetylglucosamine)-L-alanyl-D-glutamyl-meso-2,6-diaminopimeloyl-D-alanyl-D-alanine + UDP (R05032, EC 2.4.1.227). Catalysed by UDP-N-acetylglucosamine--N-acetylmuramyl-(pentapeptide) pyrophosphoryl-undecaprenol N-acetylglucosamine transferase: Alide2_4059.
* UDP-N-acetyl-3-(1-carboxyvinyl)-D-glucosamine => UDP-N-acetylmuramate. UDP-N-acetylmuramate + NADP+ <=> UDP-N-acetyl-3-(1-carboxyvinyl)-D-glucosamine + NADPH + H+ (R03192, EC 1.3.1.98). Catalysed by UDP-N-acetylmuramate dehydrogenase: Alide2_3428.
* D-Alanine <=> D-Alanyl-D-alanine. ATP + 2 D-Alanine <=> ADP + Orthophosphate + D-Alanyl-D-alanine (R01150, EC 6.3.2.4). Catalysed by D-alanine-D-alanine ligase: Alide2_4057.
* trans,trans-Farnesyl diphosphate => di-trans,poly-cis-Undecaprenyl diphosphate. trans,trans-Farnesyl diphosphate + 8 Isopentenyl diphosphate <=> di-trans,poly-cis-Undecaprenyl diphosphate + 8 Diphosphate (R06447, EC 2.5.1.31). Catalysed by undecaprenyl diphosphate synthase: Alide2_3466.
* di-trans,poly-cis-Undecaprenyl diphosphate => di-trans,poly-cis-Undecaprenyl phosphate. di-trans,poly-cis-Undecaprenyl diphosphate + H2O <=> di-trans,poly-cis-Undecaprenyl phosphate + Orthophosphate (R05627, EC 3.6.1.27). Catalysed by undecaprenyl-diphosphatase: Alide2_1384.

[Other genes on the map]
* Alide2_4065: Peptidoglycan glycosyltransferase [K03587; EC 3.4.16.4]
* Alide2_3814: Monofunctional biosynthetic peptidoglycan transglycosylase [K03814; EC 2.4.99.28]
* Alide2_0795: penicillin-binding protein, 1A family [K05366; EC 2.4.99.28, 3.4.16.4]
* Alide2_2448: Peptidoglycan glycosyltransferase [K05366; EC 2.4.99.28, 3.4.16.4]
* Alide2_1236: penicillin-binding protein 1C [K05367; EC 2.4.99.28]
* Alide2_0324: penicillin-binding protein 2 [K05515; EC 3.4.16.4]
* Alide2_0350: Beta-lactamase [K07258; EC 3.4.16.4]
* Alide2_4487: D-alanyl-D-alanine carboxypeptidase/D-alanyl-D-alanine-endopeptidase [K07259; EC 3.4.16.4, 3.4.21.-]
